One subsystem of Lactobacillus rhamnosus strain Lrh22 (Tjmoutinho/Lactobacillus), a genome-scale metabolic model of Lacticaseibacillus rhamnosus: 4 reactions and 2 genes.
The model file names no subsystems; reactions are grouped by the subsystem or pathway that their identifiers have in BiGG, VMH, KEGG or MetaCyc, so a group may be only a fragment of its pathway.

- NADH + H+ + Dihydrobiopterin ⇌ NAD + Tetrahydrobiopterin in the cytosol. 5,6,7,8-tetrahydrobiopterin:NAD+ oxidoreductase (EC 1.5.1.34, 1.6.99.7), encoded by 47715_._144_._peg_._1712.
- NADPH + H+ + Dihydrobiopterin ⇌ NADP + Tetrahydrobiopterin in the cytosol. 5,6,7,8-tetrahydrobiopterin:NADP+ oxidoreductase (EC 1.5.1.34), encoded by 47715_._144_._peg_._1712.
- ATP + L-Glutamate + Dihydropteroate → ADP + Phosphate + H+ + Dihydrofolate in the cytosol. 7,8-dihydropteroate:L-glutamate ligase (ADP-forming) (EC 6.3.2.12, 6.3.2.17), encoded by 47715_._144_._peg_._1856 and 47715_._144_._peg_._1856.
- ATP + L-Glutamate + Tetrahydrofolate → ADP + Phosphate + H+ + THF-L-glutamate in the cytosol. Tetrahydrofolate:L-glutamate gamma-ligase (ADP-forming) (EC 6.3.2.17), encoded by 47715_._144_._peg_._1856 and 47715_._144_._peg_._1856.

Subsystem: Folate biosynthesis